# Naphthalene degradation - Vibrio sp. sp1
KEGG pathway vip00626
Organism: Vibrio sp. sp1 (Prokaryotes > Bacteria > other Gammaproteobacteria > Vibrio)
The steps and any description are KEGG's general ones. This genome's genes are matched to them by orthology.
Class: Metabolism > Xenobiotics biodegradation and metabolism

Reactions:
1-Hydroxymethylnaphthalene => 1-Naphthaldehyde. 1-Hydroxymethylnaphthalene + NAD+ <=> 1-Naphthaldehyde + NADH + H+ (R06917, EC 1.1.1.1). Catalysed by S-(hydroxymethyl)glutathione dehydrogenase / alcohol dehydrogenase: H9L11_16905; acetaldehyde dehydrogenase / alcohol dehydrogenase: adhE (H9L11_01825); alcohol dehydrogenase: yiaY (H9L11_19705).
(2-Naphthyl)methanol => 2-Naphthaldehyde. (2-Naphthyl)methanol + NAD+ <=> 2-Naphthaldehyde + NADH + H+ (R06927, EC 1.1.1.1). Catalysed by S-(hydroxymethyl)glutathione dehydrogenase / alcohol dehydrogenase: H9L11_16905; acetaldehyde dehydrogenase / alcohol dehydrogenase: adhE; alcohol dehydrogenase: yiaY.
